One subsystem of . (ModelSEED/MicrobiomeNotebooks), a genome-scale metabolic model of Coprococcus comes ATCC 27758: 29 reactions and 20 genes.
The model file names no subsystems; reactions are grouped by the subsystem or pathway that their identifiers have in BiGG, VMH, KEGG or MetaCyc, so a group may be only a fragment of its pathway.

- S-Adenosyl-L-methionine + Precorrin 2 ⇌ S-Adenosyl-homocysteine + H+ + Precorrin 3A in the cytosol. S-Adenosyl-L-methionine:precorrin-4 C20-methyltransferase (EC 2.1.1.130), encoded by GDGJDA_04825.
- S-Adenosyl-L-methionine + Cobalt-precorrin 4 ⇌ S-Adenosyl-homocysteine + H+ + Cobalt-precorrin 5 in the cytosol. cobalt-precorrin-4 methyltransferase (EC 2.1.1.133), encoded by GDGJDA_04830.
- S-Adenosyl-L-methionine + Precorrin 4 ⇌ S-Adenosyl-homocysteine + H+ + Precorrin 5 in the cytosol. S-adenosyl-L-methionine:precorrin-4 C11 methyltransferase (EC 2.1.1.133), encoded by GDGJDA_04830.
- S-Adenosyl-L-methionine + Cobalt-precorrin 5B ⇌ S-Adenosyl-homocysteine + H+ + Cobalt-precorrin 6 in the cytosol. S-adenosyl-L-methionine:cobalt-precorrin-5B (C1)-methyltransferase (EC 2.1.1.195), encoded by GDGJDA_04820.
- S-Adenosyl-L-methionine + Precorrin 3B ⇌ S-Adenosyl-homocysteine + 2 H+ + Precorrin 4 in the cytosol. S-Adenosyl-L-methionine:precorrin-3B C17-methyltransferase (EC 2.1.1.131), encoded by GDGJDA_04835.
- S-Adenosyl-L-methionine + Cobalt-precorrin 3 ⇌ S-Adenosyl-homocysteine + Cobalt-precorrin 4 in the cytosol. precorrin-3B C17-methyltransferase (EC 2.1.1.131), encoded by GDGJDA_04835.
- S-Adenosyl-L-methionine + Cobalt-precorrin 6B ⇌ S-Adenosyl-homocysteine + H+ + Cobalt-precorrin 7 in the cytosol. rxn07588 (EC 2.1.1.-, 2.1.1.132), encoded by GDGJDA_04840 or GDGJDA_04845.
- S-Adenosyl-L-methionine + Cobalt-precorrin 2 ⇌ S-Adenosyl-homocysteine + H+ + Cobalt-factor III in the cytosol. S-adenosyl-L-methionine:cobalt-factor-II C20-methyltransferase (EC 2.1.1.151), encoded by GDGJDA_04825.
- S-Adenosyl-L-methionine + Cobalt-precorrin 7 → CO2 + S-Adenosyl-homocysteine + Cobalt-precorrin 8 in the cytosol. S-adenosyl-L-methionine:precorrin-7 C15-methyltransferase (C-12-decarboxylating) (EC 2.1.1.196), encoded by GDGJDA_04840 or GDGJDA_04845.
- 2 H+ + Cobalt-precorrin 8 ⇌ Cobyrinate in the cytosol. precorrin-8X methylmutase (EC 5.4.1.2, 5.4.99.60), encoded by GDGJDA_04890.
- 2 H2O + 2 ATP + 2 L-Glutamine + Cobyrinate → 2 ADP + 2 Phosphate + 2 L-Glutamate + 2 H+ + Cob(II)yrinate diamide in the cytosol. cobyrinate:L-glutamine amido-ligase (ADP-forming) (EC 6.3.5.11), encoded by GDGJDA_04840 or GDGJDA_04845.
- S-Adenosyl-L-methionine + Cobalt-precorrin 7 → S-Adenosyl-homocysteine + H+ + Cobalt-precorrin 8 in the cytosol. S-adenosyl-L-methionine:cobalt-precorrin-7 C5-methyltransferase (EC 2.1.1.289), encoded by GDGJDA_04840 or GDGJDA_04845.
- NADPH + H+ + Cobalt-precorrin 6 ⇌ NADP + Cobalt-precorrin 6B in the cytosol. precorrin-6A reductase (EC 1.3.1.54), encoded by GDGJDA_04770.
- H2O + Cobalt-precorrin 5 ⇌ Acetaldehyde + Cobalt-precorrin 5B in the cytosol. cobalt-precorrin 5A acylhydrolase (EC 3.7.1.12), encoded by GDGJDA_04765.
- ATP + H+ + Cob(I)yrinate diamide → Triphosphate + Adenosyl cobyrinate diamide in the cytosol. ATP:cob(I)yrinic acid-a,c-diamide Cobeta-adenosyltransferase (EC 2.5.1.17), encoded by GDGJDA_04815.
- ATP + Cbl ⇌ Calomide + Triphosphate in the cytosol. ATP:cob(I)alamin Co-beta-adenosyltransferase (EC 2.5.1.17), encoded by GDGJDA_04815.
- alpha-Ribazole + Adenosylcobinamide-GDP ⇌ H+ + GMP + Calomide in the cytosol. Adenosylcobalamin 5'-phosphate synthase (EC 2.7.8.26), encoded by GDGJDA_04855.
- 4 H2O + 4 ATP + 4 L-Glutamine + Adenosyl cobyrinate diamide → 4 ADP + 4 Phosphate + 4 L-Glutamate + 4 H+ + Adenosylcobyric acid in the cytosol. adenosylcobyric acid synthase (glutamine-hydrolysing) (EC 6.3.5.10), encoded by GDGJDA_04875.
- ATP + (R)-1-Aminopropan-2-yl phosphate + Adenosylcobyric acid → ADP + Phosphate + H+ + Adenosyl cobinamide phosphate in the cytosol. adenosylcobyric acid:(R)-1-aminopropan-2-yl phosphate ligase (EC 6.3.1.10), encoded by GDGJDA_04865.
- GTP + Adenosyl cobinamide phosphate → PPi + H+ + Adenosylcobinamide-GDP in the cytosol. Adenosyl cobinamide phosphate guanyltransferase (EC 2.7.7.62), encoded by GDGJDA_04880 or GDGJDA_04885.
- ATP + 1-Aminopropan-2-ol + Adenosylcobyric acid → ADP + Phosphate + H+ + Adenosyl cobinamide in the cytosol. adenosylcobyric acid:(R)-1-aminopropan-2-ol ligase (ADP-forming) (EC 6.3.1.10), encoded by GDGJDA_04865.
- ATP + Adenosyl cobinamide → ADP + H+ + Adenosyl cobinamide phosphate in the cytosol. Adenosyl cobinamide kinase (EC 2.7.1.156), encoded by GDGJDA_04880 or GDGJDA_04885.
- GTP + Adenosyl cobinamide → GDP + H+ + Adenosyl cobinamide phosphate in the cytosol. rxn04413 (EC 2.7.1.156), encoded by GDGJDA_04880 or GDGJDA_04885.
- H+ + L-Threonine phosphate → CO2 + (R)-1-Aminopropan-2-yl phosphate in the cytosol. L-threonine-O-3-phosphate carboxy-lyase (EC 4.1.1.81), encoded by GDGJDA_04870.
- Co2+ + Sirohydrochlorin ⇌ 2 H+ + Cobalt-precorrin 2 in the cytosol. sirohydrochlorin cobalt-lyase (EC 4.99.1.3), encoded by GDGJDA_14770 or GDGJDA_14775.
- ATP + H+ + Cobinamide → Triphosphate + Adenosyl cobinamide in the cytosol. ATP:cobinamide Cobeta-adenosyltransferase (EC 2.5.1.17), encoded by GDGJDA_04815.
- Nicotinate ribonucleotide + Dimethylbenzimidazole ⇌ H+ + Niacin + alpha-Ribazole 5'-phosphate in the cytosol. Nicotinate-nucleotide:dimethylbenzimidazole phospho-D-ribosyltransferase (EC 2.4.2.21), encoded by GDGJDA_04850.
- H2O + alpha-Ribazole 5'-phosphate → Phosphate + alpha-Ribazole in the cytosol. alpha-ribazole 5-phosphate phosphatase (EC 3.1.3.73), encoded by GDGJDA_04860.
- NADP + Precorrin 6B ⇌ NADPH + H+ + Precorrin 6A in the cytosol. precorrin-6Y:NADP+ oxidoreductase (EC 1.3.1.54), encoded by GDGJDA_04770 or GDGJDA_04770.

Subsystem: Porphyrin and chlorophyll metabolism